EMBL GEMs Hydrogenovibrio halophilus DSM 12350: Anaplerotic Reactions
Organism: Hydrogenovibrio halophilus DSM 12350
3 reactions and 3 genes.
The model file names no subsystems; reactions are grouped by the subsystem or pathway that their identifiers have in BiGG, VMH, KEGG or MetaCyc, so a group may be only a fragment of its pathway.

1. Inorganic diphosphatase, EC 3.6.1.1
   H2O + Diphosphate => H+ + 2 Phosphate  (cytosol)
   Genes: WP_024851139.1 or WP_024851485.1

2. Inorganic triphosphatase, EC 3.6.1.25
   H2O + Inorganic triphosphate => H+ + Phosphate + Diphosphate  (cytosol)
   Genes: WP_024851139.1

3. Phosphoenolpyruvate carboxylase, EC 4.1.1.31
   CO2 + H2O + Phosphoenolpyruvate => H+ + Oxaloacetate + Phosphate  (cytosol)
   Genes: WP_024851623.1

Genes: WP_024851139.1, WP_024851485.1, WP_024851623.1